One subsystem of CH (cumbof/muODE), a genome-scale metabolic model of an organism or community that the file does not name: 5 reactions and 1 gene.

1. murein D,D-carboxypeptidase (murein5p5p) (periplasm), EC 3.4.16.4
   H2O + two linked disacharide pentapeptide murein units (uncrosslinked, middle of chain) <-> D-Alanine + two linked disacharide pentapeptide and tetrapeptide murein units (uncrosslinked, middle of chain)  (cytosol)
   Genes: CP036523_1_1942

2. murein D,D-carboxypeptidase (murein5px4p) (periplasm), EC 3.4.16.4
   D-Alanine + two disacharide linked murein units, tetrapeptide corsslinked tetrapeptide (A2pm->D-ala) (middle of chain) -> H2O + two disacharide linked murein units, pentapeptide crosslinked tetrapeptide (A2pm->D-ala) (middle of chain)  (cytosol)
   Genes: CP036523_1_1942

3. murein D,D-carboxypeptidase (murein5px4px4p) (periplasm), EC 3.4.16.4
   D-Alanine + three disacharide linked murein units (tetrapeptide crosslinked tetrapeptide (A2pm->D-ala) & tetrapeptide corsslinked tetrapeptide (A2pm->D-ala)) (middle of chain) -> H2O + three disacharide linked murein units (pentapeptide crosslinked tetrapeptide (A2pm->D-ala) tetrapeptide corsslinked tetrapeptide (A2pm->D-ala)) (middle of chain)  (cytosol)
   Genes: CP036523_1_1942

4. murein D,D-carboxypeptidase (murein5p4p) (periplasm), EC 3.4.16.4
   H2O + two linked disacharide pentapeptide and tetrapeptide murein units (uncrosslinked, middle of chain) <-> D-Alanine + two linked disacharide tetrapeptide murein units (uncrosslinked, middle of chain)  (cytosol)
   Genes: CP036523_1_1942

5. murein D,D-carboxypeptidase (murein5p3p) (periplasm), EC 3.4.16.4
   H2O + two linked disacharide pentapeptide and tripeptide murein units (uncrosslinked, middle of chain) <-> D-Alanine + two linked disacharide tetrapeptide and tripeptide murein units (uncrosslinked, middle of chain)  (cytosol)
   Genes: CP036523_1_1942

Subsystem: peptidoglycan maturation (meso-diaminopimelate containing)